Glutathione metabolism in Comamonas testosteroni ATCC 11996
Subsystem of AGORA2 Comamonas testosteroni ATCC 11996, a genome-scale metabolic model of Comamonas testosteroni ATCC 11996, version 2.01. It holds 8 reactions and 10 genes.

reaction | equation | compartment | EC | gene rule | PMID
(5-Glutamyl)-peptide:amino-acid 5-glutamyltransferase | L-3-Cyanoalanine + L-glutamate + H+ <=> gamma-Glutamyl-beta-cyanoalanine + H2O | cytosol | 2.3.2.2 | CTATCC11996_RS03765 or CTATCC11996_RS01730 | -
(5-Glutamyl)-peptide:amino-acid 5-glutamyltransferase | L-3-Cyanoalanine + L-glutamate + 2 H+ => gamma-Glutamyl-3-aminopropiononitrile + CO2 + H2O | cytosol | 2.3.2.2 | CTATCC11996_RS01730 or CTATCC11996_RS03765 | -
Alanyl Aminopeptidase (Cys-Gly) | L-cysteinylglycine + H2O => L-cysteine + Glycine | cytosol | 3.4.11.1, 3.4.11.2, 3.4.11.23, 3.4.13.-, 3.4.13.18 | (CTATCC11996_RS22100 or CTATCC11996_RS14875) or CTATCC11996_RS10025 or CTATCC11996_RS15575 | -
Gamma-Glutamylcysteine Synthetase | ATP + L-cysteine + L-glutamate => ADP + gamma-L-Glutamyl-L-cysteine + H+ + phosphate | cytosol | 6.3.2.2 | CTATCC11996_RS15005 | -
Glutathione Synthetase | ATP + gamma-L-Glutamyl-L-cysteine + Glycine => ADP + Reduced glutathione + H+ + phosphate | cytosol | 6.3.2.3 | CTATCC11996_RS02380 | -
Glutathione Peroxidase | 2 Reduced glutathione + Hydrogen peroxide => Oxidized glutathione + 2 H2O | cytosol | 1.11.1.9 | CTATCC11996_RS01815 | -
glutathione disulfide reductase | 2 Reduced glutathione + NADP+ <=> Oxidized glutathione + H+ + NADPH | cytosol | 1.8.1.7 | CTATCC11996_RS00870 | -
Gamma-glutamyltransferase | L-cysteinylglycine + L-glutamate => Reduced glutathione + H2O | cytosol | 2.3.2.2 | CTATCC11996_RS01730 or CTATCC11996_RS03765 | -

Genes: CTATCC11996_RS03765, CTATCC11996_RS01730, CTATCC11996_RS22100, CTATCC11996_RS14875, CTATCC11996_RS10025, CTATCC11996_RS15575, CTATCC11996_RS15005, CTATCC11996_RS01815, CTATCC11996_RS00870, CTATCC11996_RS02380